glutathione-glutaredoxin redox reactions in an organism or community that the file does not name
Subsystem of Andres (Talon-Jost/SynCom), a genome-scale metabolic model of an organism or community that the file does not name. It holds 3 reactions.

1. Glutathione:protein-disulfide oxidoreductase, EC 1.8.4.2
   2 GSH + Insulin ⇌ Oxidized glutathione + Insulin dithiol  (cytosol)

2. Glutathione:protein-disulfide oxidoreductase, EC 1.8.4.2
   Oxidized glutathione + Protein dithiol ⇌ 2 GSH + Protein disulfide  (cytosol)

3. glutaredoxin reductase, EC 1.8.4.2
   2 GSH + glutaredoxin (oxidized) ⇌ Oxidized glutathione + glutaredoxin (reduced)  (cytosol)